De Novo Triacylglycerol Biosynthesis TG(14:0/24:0/24:1(15Z)) (SMP0073085, PW074101)

Organism: Bos taurus
Category: Metabolite Pathway / Metabolic
Propagated by homology from SMP0016370

Reactions and transport:
1. NADH + Dihydroxyacetone phosphate + Hydrogen Ion => NAD + Glycerol 3-phosphate; catalyst: Glycerol-3-phosphate dehydrogenase [NAD(+)], cytoplasmic (GPD1)
2. Tetradecanoyl-CoA + Glycerol 3-phosphate => Coenzyme A + LPA(14:0/0:0); catalyst: Dihydroxyacetone phosphate acyltransferase (GNPAT)
3. Transport: LPA(14:0/0:0) [Mitochondrial Outer Membrane] => LPA(14:0/0:0) [Endoplasmic Reticulum Membrane]
4. Tetracosanoyl-CoA + LPA(14:0/0:0) => Coenzyme A + PA(14:0/24:0); catalyst: 1-acyl-sn-glycerol-3-phosphate acyltransferase alpha (AGPAT1)
5. Water + PA(14:0/24:0) => DG(14:0/24:0/0:0) + Phosphate; catalyst: Lipin 1 (LPIN1)
6. Nervonoyl-CoA + DG(14:0/24:0/0:0) => Coenzyme A + TG(14:0/24:0/24:1(15Z)); catalyst: Diacylglycerol O-acyltransferase 1 (DGAT1)

Linked pathways:
Glycolysis via Dihydroxyacetone phosphate

Proteins:
Glycerol-3-phosphate dehydrogenase [NAD(+)], cytoplasmic (GPD1, Q5EA88); Dihydroxyacetone phosphate acyltransferase (GNPAT, A4IF87); Lipin 1 (LPIN1, E1BPE8); Diacylglycerol O-acyltransferase 1 (DGAT1, Q8MK44); 1-acyl-sn-glycerol-3-phosphate acyltransferase alpha (AGPAT1, Q95JH2)

Metabolites:
Coenzyme A; DG(14:0/24:0/0:0); Dihydroxyacetone phosphate; Glycerol 3-phosphate; Hydrogen Ion; LPA(14:0/0:0); NAD; NADH; Nervonoyl-CoA; PA(14:0/24:0); Phosphate; TG(14:0/24:0/24:1(15Z)); Tetracosanoyl-CoA; Tetradecanoyl-CoA; Water

Summary:
A triglyceride (TG, triacylglycerol, TAG, or triacylglyceride) is an ester derived from glycerol and three fatty acids. Triglycerides are the main constituents of body fat in humans and other animals, as well as vegetable fat. They are also present in the blood to enable the bidirectional transference of adipose fat and blood glucose from the liver, and are a major component of human skin oils (Wikipedia). De novo biosynthesis of triglycerides is also known as the phosphatidic acid pathway, and it is mainly associated with the liver and adipose tissue. All membrane-localized enzymes are coloured dark green in the image. First, dihydroxyacetone phosphate (or glycerone phosphate) from glycolysis is used by the cytosolic enzyme glycerol-3-phosphate dehydrogenase [NAD(+)] to synthesize sn-glycerol 3-phosphate. Second, the mitochondrial outer membrane enzyme glycerol-3-phosphate acyltransferase esterifies an acyl-group to the sn-1 position of sn-glycerol 3-phosphate to form 1-acyl-sn-glycerol 3-phosphate (lysophosphatidic acid or LPA). The next three steps are localized to the endoplasmic reticulum membrane. The enzyme 1-acyl-sn-glycerol-3-phosphate acyltransferase converts LPA into phosphatidic acid (1,2-diacyl-sn-glycerol 3-phosphate) by esterifying an acyl-group to the sn-2 position of the glycerol backbone. Next, magnesium-dependent phosphatidate phosphatase catalyzes the conversion of phosphatidic acid into diacylglycerol. Last, the enzyme diacylglycerol O-acyltransferase synthesizes triacylglycerol from diacylglycerol and a fatty acyl-CoA.

References:
PMID 8944226, PMID 16305752, PMID 11860120, PMID 19393038, PMID 11827942, PMID 12077321